VcorneaeATCC50505 (maureencarey/paradigm): Oxidative Phosphorylation
Organism: an organism or community that the file does not name
6 reactions and 7 genes.
The model file names no subsystems; reactions are grouped by the subsystem or pathway that their identifiers have in BiGG, VMH, KEGG or MetaCyc, so a group may be only a fragment of its pathway.

- H+ + NADPH + Oxidized thioredoxin => NADP+ + Reduced thioredoxin in the cytosol. Thioredoxin reductase (NADPH) (EC 1.6.4.5, 1.8.1.9), encoded by VICG_00567-t26_1-p1 or VICG_00568-t26_1-p1.
- Glycerol 3-phosphate + Menaquinone 8 => Dihydroxyacetone phosphate + Menaquinol 8 in the cytosol. Glycerol-3-phosphate dehydrogenase (menaquinone-8), encoded by VICG_00066-t26_1-p1.
- Glycerol 3-phosphate + Ubiquinone-8 => Dihydroxyacetone phosphate + Ubiquinol-8 in the cytosol. Glycerol-3-phosphate dehydrogenase (ubiquinone-8), encoded by VICG_00066-t26_1-p1.
- ATP [cytosol] + Calcium [extracellular space] + H2O [cytosol] => ADP [cytosol] + Calcium [cytosol] + H+ [cytosol] + Phosphate [cytosol]. Calcium transport via ABC system (EC 3.6.3.8), encoded by VICG_00715-t26_1-p1.
- 2-Demethylmenaquinone 8 + Glycerol 3-phosphate => 2-Demethylmenaquinol 8 + Dihydroxyacetone phosphate in the cytosol. Glycerol-3-phosphate dehydrogenase (demethylmenaquinone-8) (EC 1.1.99.5), encoded by VICG_00066-t26_1-p1.
- ADP [cytosol] + 4 H+ [extracellular space] + Phosphate [cytosol] => ATP [cytosol] + H2O [cytosol] + 3 H+ [cytosol]. ATP synthase (four protons for one ATP) (EC 3.6.3.14), encoded by (VICG_00085-t26_1-p1 and VICG_01112-t26_1-p1 and VICG_01476-t26_1-p1) or (VICG_00085-t26_1-p1 and VICG_01112-t26_1-p1) or (VICG_00085-t26_1-p1 and VICG_01476-t26_1-p1) or VICG_00085-t26_1-p1 or VICG_01112-t26_1-p1.

Genes: VICG_00567-t26_1-p1, VICG_00568-t26_1-p1, VICG_00066-t26_1-p1, VICG_00715-t26_1-p1, VICG_00085-t26_1-p1, VICG_01112-t26_1-p1, VICG_01476-t26_1-p1